AGORA2 Clostridium botulinum H04402 065: Purine catabolism
Organism: Clostridium botulinum H04402 065
16 reactions and 27 genes.

1. 5aizc decarboxylase (5AIZCDC), EC 4.1.1.21
   5-amino-1-(5-phospho-D-ribosyl)imidazole-4-carboxylate + H+ -> 5-amino-1-(5-phospho-D-ribosyl)imidazole + CO2  (cytosol)
   Genes: (H04402_RS14430 and unknown gene) or H04402_RS14430

2. 5-Hydroxyisourate amidohydrolase (5HISAH)
   5-Hydroxyisourate + H2O <-> 5-Hydroxy-2-oxo-4-ureido-2,5-dihydro-1H-imidazole-5-carboxylate + H+  (cytosol)
   Genes: WP_014521847.1 or H04402_RS16155 or H04402_RS04335

3. 2-oxo-4-hydroxy-4-carboxy-5-ureidoimidazoline decarboxylase (ALLTNS), EC 4.1.1.97
   5-Hydroxy-2-oxo-4-ureido-2,5-dihydro-1H-imidazole-5-carboxylate + H+ -> Allantoin + CO2  (cytosol)
   Genes: WP_014520346.1

4. Adenosine Deaminase (ADA), EC 3.5.4.4
   Adenosine + H2O + H+ -> Inosine + Ammonium  (cytosol)
   Genes: WP_014520210.1 or H04402_RS05265

5. Purine-Nucleoside Phosphorylase (Inosine) (PUNP5), EC 2.4.2.1, 2.4.2.15
   Inosine + phosphate <-> Hypoxanthine + alpha-D-Ribose 1-phosphate  (cytosol)
   Genes: H04402_RS09135 or WP_014520802.1 or WP_014520544.1

6. Purine-Nucleoside Phosphorylase (Deoxyinosine) (PUNP6), EC 2.4.2.1, 2.4.2.4
   Deoxyinosine + phosphate <-> 2-Deoxy-D-ribose 1-phosphate + Hypoxanthine  (cytosol)
   Genes: H04402_RS09135 or WP_014520802.1

7. Purine-Nucleoside Phosphorylase (Deoxyadenosine) (PUNP2), EC 2.4.2.1
   2-deoxyadenosine + phosphate <-> 2-Deoxy-D-ribose 1-phosphate + Adenine  (cytosol)
   Genes: H04402_RS09135 or WP_014520802.1

8. Purine-Nucleoside Phosphorylase (Deoxyguanosine) (PUNP4), EC 2.4.2.1, 2.4.2.4
   Deoxyguanosine + phosphate <-> 2-Deoxy-D-ribose 1-phosphate + Guanine  (cytosol)
   Genes: H04402_RS09135 or WP_014520802.1

9. Guanine Deaminase (GUAD), EC 3.5.4.3
   Guanine + H2O + H+ -> Ammonium + Xanthine  (cytosol)
   Genes: WP_014520210.1 or H04402_RS05265

10. xanthine phosphoribosyltransferase (XPPT), EC 2.4.2.22, 2.4.2.8
   5-Phospho-alpha-D-ribose 1-diphosphate + Xanthine -> Diphosphate + Xanthosine 5-phosphate  (cytosol)
   Genes: (H04402_RS17845 or H04402_RS15305) or (H04402_RS06020 or WP_014519616.1 or H04402_RS01750)

11. Xanthine:NAD+ Oxidoreductase (r0502), EC 1.17.1.4
   H2O + NAD+ + Xanthine -> H+ + NADH + Urate  (cytosol)
   Genes: (H04402_RS14440 or H04402_RS01420 or H04402_RS06730 or H04402_RS14285) and (H04402_RS14275 or H04402_RS06740 or H04402_RS01430 or H04402_RS14440) and (H04402_RS06735 or H04402_RS14280 or H04402_RS01425)

12. Purine-Nucleoside Phosphorylase (Guanosine) (PUNP3), EC 2.4.2.1, 2.4.2.15
   Guanosine + phosphate <-> Guanine + alpha-D-Ribose 1-phosphate  (cytosol)
   Genes: H04402_RS09135 or WP_014520802.1 or WP_014520544.1

13. Purine nucleoside:orthophosphate ribosyltransferase (PNSDOPRT)
   Nebularine + phosphate <-> Purine + alpha-D-Ribose 1-phosphate  (cytosol)
   Genes: WP_014520802.1

14. adenosine hydrolase (ADNUC), EC 3.2.2.8
   Adenosine + H2O -> Adenine + D-ribose  (cytosol)
   Genes: H04402_RS13205

15. 5-Ureido-4-imidazole carboxylate hydrolase (UICH)
   5-Ureido-4-imidazole carboxylate + H2O + 2 H+ <-> 4-Amino-5-imidazolecarboxylic acid + CO2 + Ammonium  (cytosol)
   Genes: H04402_RS04770

16. Ureidoglycine aminohydrolase (URDGLYAH), EC 3.5.3.26
   H2O + Ureidoglycine <-> Ammonium + (-)-Ureidoglycolate  (cytosol)
   Genes: H04402_RS04770